One subsystem of filtered-Reactions.tbl (DriesClose/Validation-PaRMMoSaHN), a genome-scale metabolic model of an organism or community that the file does not name: 5 reactions and 7 genes.

- H2O + 2 ATP + L-Glutamine + H2CO3 => 2 H+ + 2 ADP + Phosphate + L-Glutamate + Carbamoylphosphate in the cytosol. hydrogen-carbonate:L-glutamine amido-ligase (ADP-forming, carbamate-phosphorylating) (EC 6.3.5.5, 2.7.2.9), encoded by (NOEMGP_09090 or NOEMGP_09380 or NOEMGP_18755) and NOEMGP_09095.
- Carbamoylphosphate + L-Aspartate <=> H+ + Phosphate + N-Carbamoyl-L-aspartate in the cytosol. Carbamoyl-phosphate:L-aspartate carbamoyltransferase (EC 2.1.3.2), encoded by NOEMGP_00835.
- H2O + S-Dihydroorotate <=> H+ + N-Carbamoyl-L-aspartate in the cytosol. (S)-Dihydroorotate amidohydrolase (EC 3.5.2.3), encoded by NOEMGP_15685.
- H+ + Orotidylic acid => CO2 + UMP in the cytosol. orotidine-5'-phosphate carboxy-lyase (UMP-forming) (EC 4.1.1.23), encoded by NOEMGP_19320.
- NH3 + 2 ATP + H2CO3 => 2 H+ + 2 ADP + Phosphate + Carbamoylphosphate in the cytosol. rxn07456 (EC 6.3.5.5, 2.7.2.9), encoded by (NOEMGP_09090 or NOEMGP_09380 or NOEMGP_18755) and NOEMGP_09095.

Genes: NOEMGP_09090, NOEMGP_09380, NOEMGP_18755, NOEMGP_09095, NOEMGP_19320, NOEMGP_00835, NOEMGP_15685

Subsystem: UMP biosynthesis II